Glycerophospholipid metabolism in Allochromatium vinosum DSM 180
Subsystem of KBase model GCF_000025485.1, a genome-scale metabolic model of Allochromatium vinosum DSM 180. It holds 58 reactions and 13 genes.
The model file names no subsystems; reactions are grouped by the subsystem or pathway that their identifiers have in BiGG, VMH, KEGG or MetaCyc, so a group may be only a fragment of its pathway.

1. diacylglycerol kinase (n-C14:1) (rxn08296_c0), EC 2.7.1.107
   ATP + 1,2-Diacyl-sn-glycerol ditetradec-7-enoyl <=> ADP + 1,2-ditetradec-7-enoyl-sn-glycerol 3-phosphate  (cytosol)
   Genes: ALVIN_RS04515

2. CDP-diacylglycerol synthetase (n-C14:1) (rxn08308_c0), EC 2.7.7.41
   CTP + 1,2-ditetradec-7-enoyl-sn-glycerol 3-phosphate <=> PPi + H+ + CDP-1,2-ditetradec-7-enoylglycerol  (cytosol)
   Genes: ALVIN_RS10205

3. Phosphatidylglycerol synthase (n-C14:1) (rxn09110_c0), EC 2.7.8.5
   Glycerol-3-phosphate + CDP-1,2-ditetradec-7-enoylglycerol <=> CMP + Phosphatidylglycerophosphate ditetradec-7-enoyl  (cytosol)
   Genes: ALVIN_RS07645

4. phosphatidylglycerol phosphate phosphatase (n-C14:1) (rxn09103_c0), EC 3.1.3.27
   H2O + Phosphatidylglycerophosphate ditetradec-7-enoyl => Phosphate + H+ + Phosphatidylglycerol ditetradec-7-enoyl  (cytosol)
   Genes: ALVIN_RS08770 or ALVIN_RS00570

5. Phosphatidylserine syntase (n-C14:1) (rxn09207_c0), EC 2.7.8.8
   L-Serine + CDP-1,2-ditetradec-7-enoylglycerol => CMP + 2 H+ + phosphatidylserine ditetradec-7-enoyl  (cytosol)
   Genes: ALVIN_RS09270

6. Phosphatidylserine decarboxylase (n-C14:1) (rxn09199_c0), EC 4.1.1.65
   2 H+ + phosphatidylserine ditetradec-7-enoyl <=> CO2 + phosphatidylethanolamine ditetradec-7-enoyl  (cytosol)
   Genes: ALVIN_RS02720

7. sn-Glycerol-3-phosphate:NADP+ 2-oxidoreductase (rxn00612_c0), EC 1.1.1.94
   NADP + Glycerol-3-phosphate <=> NADPH + H+ + Glycerone-phosphate  (cytosol)
   Genes: ALVIN_RS15115

8. sn-Glycerol-3-phosphate:NAD+ 2-oxidoreductase (rxn00611_c0), EC 1.1.1.8, 1.1.1.94
   NAD + Glycerol-3-phosphate <=> NADH + H+ + Glycerone-phosphate  (cytosol)
   Genes: ALVIN_RS15115

9. glycerol-3-phosphate acyltransferase (C18:0) (rxn08551_c0), EC 2.3.1.15
   H+ + Glycerol-3-phosphate + Octadecanoyl-ACP => ACP + 1-octadecanoyl-sn-glycerol 3-phosphate  (cytosol)
   Genes: ALVIN_RS09105 and ALVIN_RS09420

10. 1-octadecanoyl-sn-glycerol 3-phosphate O-acyltransferase (n-C18:0) (rxn08088_c0), EC 2.3.1.51
   2 H+ + Octadecanoyl-ACP + 1-octadecanoyl-sn-glycerol 3-phosphate => ACP + 1,2-dioctadecanoyl-sn-glycerol 3-phosphate  (cytosol)
   Genes: ALVIN_RS00580 and ALVIN_RS11925 and ALVIN_RS14990

11. CDP-diacylglycerol synthetase (n-C18:0) (rxn08311_c0), EC 2.7.7.41
   CTP + 1,2-dioctadecanoyl-sn-glycerol 3-phosphate <=> PPi + H+ + CDP-1,2-dioctadecanoylglycerol  (cytosol)
   Genes: ALVIN_RS10205

12. Phosphatidylserine syntase (n-C18:0) (rxn09210_c0), EC 2.7.8.8
   L-Serine + CDP-1,2-dioctadecanoylglycerol => CMP + 2 H+ + phosphatidylserine dioctadecanoyl  (cytosol)
   Genes: ALVIN_RS09270

13. Phosphatidylserine decarboxylase (n-C18:0) (rxn09202_c0), EC 4.1.1.65
   2 H+ + phosphatidylserine dioctadecanoyl <=> CO2 + phosphatidylethanolamine dioctadecanoyl  (cytosol)
   Genes: ALVIN_RS02720

14. Phosphatidylglycerol synthase (n-C18:0) (rxn09113_c0), EC 2.7.8.5
   Glycerol-3-phosphate + CDP-1,2-dioctadecanoylglycerol <=> CMP + Phosphatidylglycerophosphate dioctadecanoyl  (cytosol)
   Genes: ALVIN_RS07645

15. phosphatidylglycerol phosphate phosphatase (n-C18:0) (rxn09106_c0), EC 3.1.3.27
   H2O + Phosphatidylglycerophosphate dioctadecanoyl => Phosphate + H+ + Phosphatidylglycerol dioctadecanoyl  (cytosol)
   Genes: ALVIN_RS08770 or ALVIN_RS00570

16. diacylglycerol kinase (n-C18:0) (rxn08299_c0), EC 2.7.1.107
   ATP + 1,2-Diacyl-sn-glycerol dioctadecanoyl <=> ADP + 1,2-dioctadecanoyl-sn-glycerol 3-phosphate  (cytosol)
   Genes: ALVIN_RS04515

17. diacylglycerol kinase (n-C18:1) (rxn08300_c0), EC 2.7.1.107
   ATP + 1,2-Diacyl-sn-glycerol dioctadec-11-enoyl <=> ADP + 1,2-dioctadec-11-enoyl-sn-glycerol 3-phosphate  (cytosol)
   Genes: ALVIN_RS04515

18. CDP-diacylglycerol synthetase (n-C18:1) (rxn08312_c0), EC 2.7.7.41
   CTP + 1,2-dioctadec-11-enoyl-sn-glycerol 3-phosphate <=> PPi + H+ + CDP-1,2-dioctadec-11-enoylglycerol  (cytosol)
   Genes: ALVIN_RS10205

19. Phosphatidylglycerol synthase (n-C18:1) (rxn09114_c0), EC 2.7.8.5
   Glycerol-3-phosphate + CDP-1,2-dioctadec-11-enoylglycerol <=> CMP + Phosphatidylglycerophosphate dioctadec-11-enoyl  (cytosol)
   Genes: ALVIN_RS07645

20. phosphatidylglycerol phosphate phosphatase (n-C18:1) (rxn09107_c0), EC 3.1.3.27
   H2O + Phosphatidylglycerophosphate dioctadec-11-enoyl => Phosphate + H+ + Phosphatidylglycerol dioctadec-11-enoyl  (cytosol)
   Genes: ALVIN_RS08770 or ALVIN_RS00570

21. Phosphatidylserine syntase (n-C18:1) (rxn09211_c0), EC 2.7.8.8
   L-Serine + CDP-1,2-dioctadec-11-enoylglycerol => CMP + 2 H+ + phosphatidylserine dioctadec-11-enoyl  (cytosol)
   Genes: ALVIN_RS09270

22. Phosphatidylserine decarboxylase (n-C18:1) (rxn09203_c0), EC 4.1.1.65
   2 H+ + phosphatidylserine dioctadec-11-enoyl <=> CO2 + phosphatidylethanolamine dioctadec-11-enoyl  (cytosol)
   Genes: ALVIN_RS02720

23. diacylglycerol kinase (n-C16:0) (rxn08297_c0), EC 2.7.1.107
   ATP + 1,2-Diacyl-sn-glycerol dihexadecanoyl <=> ADP + 1,2-dihexadecanoyl-sn-glycerol 3-phosphate  (cytosol)
   Genes: ALVIN_RS04515

24. CDP-diacylglycerol synthetase (n-C16:0) (rxn08309_c0), EC 2.7.7.41
   CTP + 1,2-dihexadecanoyl-sn-glycerol 3-phosphate <=> PPi + H+ + CDP-1,2-dihexadecanoylglycerol  (cytosol)
   Genes: ALVIN_RS10205

25. Phosphatidylglycerol synthase (n-C16:0) (rxn09111_c0), EC 2.7.8.5
   Glycerol-3-phosphate + CDP-1,2-dihexadecanoylglycerol <=> CMP + Phosphatidylglycerophosphate dihexadecanoyl  (cytosol)
   Genes: ALVIN_RS07645

26. phosphatidylglycerol phosphate phosphatase (n-C16:0) (rxn09104_c0), EC 3.1.3.27
   H2O + Phosphatidylglycerophosphate dihexadecanoyl => Phosphate + H+ + Phosphatidylglycerol dihexadecanoyl  (cytosol)
   Genes: ALVIN_RS08770 or ALVIN_RS00570

27. Phosphatidylserine syntase (n-C16:0) (rxn09208_c0), EC 2.7.8.8
   L-Serine + CDP-1,2-dihexadecanoylglycerol => CMP + 2 H+ + phosphatidylserine dihexadecanoyl  (cytosol)
   Genes: ALVIN_RS09270

28. Phosphatidylserine decarboxylase (n-C16:0) (rxn09200_c0), EC 4.1.1.65
   2 H+ + phosphatidylserine dihexadecanoyl <=> CO2 + phosphatidylethanolamine dihexadecanoyl  (cytosol)
   Genes: ALVIN_RS02720

29. glycerol-3-phosphate acyltransferase (C12:0) (rxn08546_c0), EC 2.3.1.15
   Glycerol-3-phosphate + Dodecanoyl-ACP => ACP + 1-dodecanoyl-sn-glycerol 3-phosphate  (cytosol)
   Genes: ALVIN_RS09105 and ALVIN_RS09420

30. 1-tetradecanoyl-sn-glycerol 3-phosphate O-acyltransferase (n-C12:0) (rxn08083_c0), EC 2.3.1.51
   H+ + Dodecanoyl-ACP + 1-dodecanoyl-sn-glycerol 3-phosphate => ACP + 1,2-didodecanoyl-sn-glycerol 3-phosphate  (cytosol)
   Genes: ALVIN_RS00580 and ALVIN_RS11925 and ALVIN_RS14990

31. CDP-diacylglycerol synthetase (n-C12:0) (rxn08306_c0), EC 2.7.7.41
   CTP + 1,2-didodecanoyl-sn-glycerol 3-phosphate <=> PPi + H+ + CDP-1,2-didodecanoylglycerol  (cytosol)
   Genes: ALVIN_RS10205

32. Phosphatidylserine syntase (n-C12:0) (rxn09205_c0), EC 2.7.8.8
   L-Serine + CDP-1,2-didodecanoylglycerol => CMP + 2 H+ + phosphatidylserine didodecanoyl  (cytosol)
   Genes: ALVIN_RS09270

33. Phosphatidylserine decarboxylase (n-C12:0) (rxn09197_c0), EC 4.1.1.65
   2 H+ + phosphatidylserine didodecanoyl <=> CO2 + phosphatidylethanolamine didodecanoyl  (cytosol)
   Genes: ALVIN_RS02720

34. Phosphatidylglycerol synthase (n-C12:0) (rxn09108_c0), EC 2.7.8.5
   Glycerol-3-phosphate + CDP-1,2-didodecanoylglycerol <=> CMP + Phosphatidylglycerophosphate didodecanoyl  (cytosol)
   Genes: ALVIN_RS07645

35. phosphatidylglycerol phosphate phosphatase (n-C14:0) (rxn09101_c0), EC 3.1.3.27
   H2O + Phosphatidylglycerophosphate didodecanoyl => Phosphate + H+ + Phosphatidylglycerol didodecanoyl  (cytosol)
   Genes: ALVIN_RS08770 or ALVIN_RS00570

36. diacylglycerol kinase (n-C12:0) (rxn08294_c0), EC 2.7.1.107
   ATP + 1,2-Diacyl-sn-glycerol didodecanoyl <=> ADP + 1,2-didodecanoyl-sn-glycerol 3-phosphate  (cytosol)
   Genes: ALVIN_RS04515

37. glycerol-3-phosphate acyltransferase (C14:0) (rxn08547_c0), EC 2.3.1.15
   Glycerol-3-phosphate + Myristoyl-ACP => ACP + 1-tetradecanoyl-sn-glycerol 3-phosphate  (cytosol)
   Genes: ALVIN_RS09105 and ALVIN_RS09420

38. 1-tetradecanoyl-sn-glycerol 3-phosphate O-acyltransferase (n-C14:0) (rxn08084_c0), EC 2.3.1.51
   H+ + Myristoyl-ACP + 1-tetradecanoyl-sn-glycerol 3-phosphate => ACP + 1,2-ditetradecanoyl-sn-glycerol 3-phosphate  (cytosol)
   Genes: ALVIN_RS00580 and ALVIN_RS11925 and ALVIN_RS14990

39. CDP-diacylglycerol synthetase (n-C14:0) (rxn08307_c0), EC 2.7.7.41
   CTP + 1,2-ditetradecanoyl-sn-glycerol 3-phosphate <=> PPi + H+ + CDP-1,2-ditetradecanoylglycerol  (cytosol)
   Genes: ALVIN_RS10205

40. Phosphatidylserine syntase (n-C14:0) (rxn09206_c0), EC 2.7.8.8
   L-Serine + CDP-1,2-ditetradecanoylglycerol => CMP + 2 H+ + phosphatidylserine ditetradecanoyl  (cytosol)
   Genes: ALVIN_RS09270

41. Phosphatidylserine decarboxylase (n-C14:0) (rxn09198_c0), EC 4.1.1.65
   2 H+ + phosphatidylserine ditetradecanoyl <=> CO2 + phosphatidylethanolamine ditetradecanoyl  (cytosol)
   Genes: ALVIN_RS02720

42. Phosphatidylglycerol synthase (n-C14:0) (rxn09109_c0), EC 2.7.8.5
   Glycerol-3-phosphate + CDP-1,2-ditetradecanoylglycerol <=> CMP + Phosphatidylglycerophosphate ditetradecanoyl  (cytosol)
   Genes: ALVIN_RS07645

43. phosphatidylglycerol phosphate phosphatase (n-C14:0) (rxn09102_c0), EC 3.1.3.27
   H2O + Phosphatidylglycerophosphate ditetradecanoyl => Phosphate + H+ + Phosphatidylglycerol ditetradecanoyl  (cytosol)
   Genes: ALVIN_RS08770 or ALVIN_RS00570

44. diacylglycerol kinase (n-C14:0) (rxn08295_c0), EC 2.7.1.107
   ATP + 1,2-Diacyl-sn-glycerol ditetradecanoyl <=> ADP + 1,2-ditetradecanoyl-sn-glycerol 3-phosphate  (cytosol)
   Genes: ALVIN_RS04515

45. glycerol-3-phosphate acyltransferase (C18:1) (rxn08552_c0), EC 2.3.1.15
   2 H+ + Glycerol-3-phosphate + Octadecenoyl-ACP => ACP + 1-octadec-11-enoyl-sn-glycerol 3-phosphate  (cytosol)
   Genes: ALVIN_RS09105 and ALVIN_RS09420

46. 1-octadec-7-enoyl-sn-glycerol 3-phosphate O-acyltransferase (n-C18:1) (rxn08089_c0), EC 2.3.1.51
   H+ + Octadecenoyl-ACP + 1-octadec-11-enoyl-sn-glycerol 3-phosphate => ACP + 1,2-dioctadec-11-enoyl-sn-glycerol 3-phosphate  (cytosol)
   Genes: ALVIN_RS00580 and ALVIN_RS11925 and ALVIN_RS14990

47. glycerol-3-phosphate acyltransferase (C14:1) (rxn08548_c0), EC 2.3.1.15
   2 H+ + Glycerol-3-phosphate + Tetradecenoyl-ACP => ACP + 1-tetradec-7-enoyl-sn-glycerol 3-phosphate  (cytosol)
   Genes: ALVIN_RS09105 and ALVIN_RS09420

48. 1-tetradec-7-enoyl-sn-glycerol 3-phosphate O-acyltransferase (n-C14:1) (rxn08085_c0), EC 2.3.1.51
   H+ + Tetradecenoyl-ACP + 1-tetradec-7-enoyl-sn-glycerol 3-phosphate => ACP + 1,2-ditetradec-7-enoyl-sn-glycerol 3-phosphate  (cytosol)
   Genes: ALVIN_RS00580 and ALVIN_RS11925 and ALVIN_RS14990

49. glycerol-3-phosphate acyltransferase (C16:1) (rxn08550_c0), EC 2.3.1.15
   2 H+ + Glycerol-3-phosphate + Hexadecenoyl-ACP => ACP + 1-hexadec-9-enoyl-sn-glycerol 3-phosphate  (cytosol)
   Genes: ALVIN_RS09105 and ALVIN_RS09420

50. 1-hexadec-7-enoyl-sn-glycerol 3-phosphate O-acyltransferase (n-C16:1) (rxn08087_c0), EC 2.3.1.51
   H+ + Hexadecenoyl-ACP + 1-hexadec-9-enoyl-sn-glycerol 3-phosphate => ACP + 1,2-dihexadec-9-enoyl-sn-glycerol 3-phosphate  (cytosol)
   Genes: ALVIN_RS00580 and ALVIN_RS11925 and ALVIN_RS14990

51. CDP-diacylglycerol synthetase (n-C16:1) (rxn08310_c0), EC 2.7.7.41
   CTP + 1,2-dihexadec-9-enoyl-sn-glycerol 3-phosphate <=> PPi + H+ + CDP-1,2-dihexadec-9-enoylglycerol  (cytosol)
   Genes: ALVIN_RS10205

52. Phosphatidylserine syntase (n-C16:1) (rxn09209_c0), EC 2.7.8.8
   L-Serine + CDP-1,2-dihexadec-9-enoylglycerol => CMP + 2 H+ + phosphatidylserine dihexadec-9-enoyl  (cytosol)
   Genes: ALVIN_RS09270

53. Phosphatidylserine decarboxylase (n-C16:1) (rxn09201_c0), EC 4.1.1.65
   2 H+ + phosphatidylserine dihexadec-9-enoyl <=> CO2 + phosphatidylethanolamine dihexadec-9enoyl  (cytosol)
   Genes: ALVIN_RS02720

54. Phosphatidylglycerol synthase (n-C16:1) (rxn09112_c0), EC 2.7.8.5
   Glycerol-3-phosphate + CDP-1,2-dihexadec-9-enoylglycerol <=> CMP + Phosphatidylglycerophosphate dihexadec-9-enoyl  (cytosol)
   Genes: ALVIN_RS07645

55. phosphatidylglycerol phosphate phosphatase (n-C16:1) (rxn09105_c0), EC 3.1.3.27
   H2O + Phosphatidylglycerophosphate dihexadec-9-enoyl => Phosphate + H+ + Phosphatidylglycerol dihexadec-9-enoyl  (cytosol)
   Genes: ALVIN_RS08770 or ALVIN_RS00570

56. diacylglycerol kinase (n-C16:1) (rxn08298_c0), EC 2.7.1.107
   ATP + 1,2-Diacyl-sn-glycerol dihexadec-9-enoyl <=> ADP + 1,2-dihexadec-9-enoyl-sn-glycerol 3-phosphate  (cytosol)
   Genes: ALVIN_RS04515

57. glycerol-3-phosphate acyltransferase (C16:0) (rxn08549_c0), EC 2.3.1.15
   2 H+ + Glycerol-3-phosphate + Palmitoyl-ACP => ACP + 1-hexadecanoyl-sn-glycerol 3-phosphate  (cytosol)
   Genes: ALVIN_RS09105 and ALVIN_RS09420

58. 1-hexadecanoyl-sn-glycerol 3-phosphate O-acyltransferase (n-C16:0) (rxn08086_c0), EC 2.3.1.51
   H+ + Palmitoyl-ACP + 1-hexadecanoyl-sn-glycerol 3-phosphate => ACP + 1,2-dihexadecanoyl-sn-glycerol 3-phosphate  (cytosol)
   Genes: ALVIN_RS00580 and ALVIN_RS11925 and ALVIN_RS14990